SRR9222405.asm1 (Gibbons-Lab/2021_microbiome_course_data): Methylglyoxal Metabolism
Organism: an organism or community that the file does not name
7 reactions and 16 genes.
The model file names no subsystems; reactions are grouped by the subsystem or pathway that their identifiers have in BiGG, VMH, KEGG or MetaCyc, so a group may be only a fragment of its pathway.

1. Aminoacetone:oxygen oxidoreductase(deaminating)(flavin-containing), EC 1.4.3.21, 1.4.3.4, 1.4.3.6
   Aminoacetone + H2O + O2 => Hydrogen peroxide + Methylglyoxal + Ammonium  (cytosol)

2. Aldose reductase (methylglyoxal), EC 1.1.1.-
   H+ + Methylglyoxal + NADPH => Acetol cytosol + NADP+  (cytosol)
   Genes: k141_137_75 or k141_185_18 or k141_196_41 or k141_217_4 or k141_22_1 or k141_252_48 or k141_276_33 or k141_39_13 or k141_426_3 or k141_44_7

3. D-Lactaldehyde:NAD+ 1-oxidoreductase, EC 1.1.1.78, 1.1.1.79
   H+ + Methylglyoxal + NADH => D-Lactaldehyde + NAD+  (cytosol)
   Genes: k141_137_75 or k141_22_1 or k141_276_33

4. Lacaldehyde reductase (R-propane-1,2-diol forming), EC 1.1.1.77
   H+ + D-Lactaldehyde + NADH <=> (R)-Propane-1,2-diol + NAD+  (cytosol)
   Genes: k141_137_75 or k141_276_33 or k141_520_18

5. Lactoylglutathione lyase, EC 4.4.1.5
   Reduced glutathione + Methylglyoxal => (R)-S-Lactoylglutathione  (cytosol)
   Genes: k141_217_82 or k141_41_2

6. Hydroxyacylglutathione hydrolase, EC 3.1.2.6
   H2O + (R)-S-Lactoylglutathione => Reduced glutathione + H+ + D-Lactate  (cytosol)
   Genes: k141_367_68

7. Methylglyoxal synthase, EC 4.2.3.3
   Dihydroxyacetone phosphate => Methylglyoxal + Phosphate  (cytosol)
   Genes: k141_213_40 or k141_367_26 (can also be spontaneous)